Glycolysis / Gluconeogenesis in an organism or community that the file does not name
Subsystem of BIN_10_SEED_model (celawson87/reverseEcology), a genome-scale metabolic model of an organism or community that the file does not name. It holds 10 reactions and 14 genes.
The model file names no subsystems; reactions are grouped by the subsystem or pathway that their identifiers have in BiGG, VMH, KEGG or MetaCyc, so a group may be only a fragment of its pathway.

reaction | equation | compartment | EC | gene rule | PMID
2-Phospho-D-glycerate hydro-lyase | 2-Phospho-D-glycerate <=> H2O + Phosphoenolpyruvate | cytosol_0 | 4.2.1.11 | kb|g.261665.CDS.548 | -
ATP:pyruvate O2-phosphotransferase | ATP + Pyruvate <=> Phosphoenolpyruvate + ADP | cytosol_0 | 2.7.1.40 | kb|g.261665.CDS.792 | -
Acetaldehyde:NAD+ oxidoreductase | H2O + NAD + Acetaldehyde => 2 H+ + NADH + Acetate | cytosol_0 | 1.2.1.3 | kb|g.261665.CDS.522 or kb|g.261665.CDS.523 or kb|g.261665.CDS.245 | -
(S)-Lactate:NAD+ oxidoreductase | L-Lactate + NAD <=> H+ + Pyruvate + NADH | cytosol_0 | 1.1.1.27 | kb|g.261665.CDS.295 | -
pyruvate:thiamin diphosphate acetaldehydetransferase | H+ + Pyruvate + TPP => 2-Hydroxyethyl-ThPP + CO2 | cytosol_0 | 2.2.1.6 | (kb|g.261665.CDS.859 and kb|g.261665.CDS.858) or kb|g.261665.CDS.237 | -
2-(alpha-Hydroxyethyl)thiamine diphosphate:lipoamide | Lipoamide + 2-Hydroxyethyl-ThPP <=> S-Acetyldihydrolipoamide + TPP | cytosol_0 | 1.2.4.1 | kb|g.261665.CDS.237 | -
D-Glyceraldehyde-3-phosphate:NAD+ oxidoreductase(phosphorylating) | Glyceraldehyde3-phosphate + Phosphate + NAD <=> NADH + 1,3-Bisphospho-D-glycerate | cytosol_0 | 1.2.1.13 | kb|g.261665.CDS.17 | -
ATP:3-phospho-D-glycerate 1-phosphotransferase | H+ + ATP + 3-Phosphoglycerate <=> ADP + 1,3-Bisphospho-D-glycerate | cytosol_0 | 2.7.2.3 | kb|g.261665.CDS.18 | -
2-Phospho-D-glycerate 2,3-phosphomutase | 2-Phospho-D-glycerate <=> 3-Phosphoglycerate | cytosol_0 | 5.4.2.4 | kb|g.261665.CDS.205 | -
D-Glyceraldehyde-3-phosphate ketol-isomerase | Glyceraldehyde3-phosphate <=> Glycerone-phosphate | cytosol_0 | 5.3.1.1 | kb|g.261665.CDS.839 or kb|g.261665.CDS.19 | -

Genes: kb|g.261665.CDS.548, kb|g.261665.CDS.522, kb|g.261665.CDS.523, kb|g.261665.CDS.245, kb|g.261665.CDS.295, kb|g.261665.CDS.859, kb|g.261665.CDS.858, kb|g.261665.CDS.237, kb|g.261665.CDS.17, kb|g.261665.CDS.205, kb|g.261665.CDS.792, kb|g.261665.CDS.18, kb|g.261665.CDS.839, kb|g.261665.CDS.19